Propanoate metabolism in an organism or community that the file does not name
Subsystem of gapfilled_cpd00028_c0 (C-CoMP-STC/GEM-mit1002), a genome-scale metabolic model of an organism or community that the file does not name. It holds 11 reactions and 14 genes.
The model file names no subsystems; reactions are grouped by the subsystem or pathway that their identifiers have in BiGG, VMH, KEGG or MetaCyc, so a group may be only a fragment of its pathway.

- Methylisocitrate ⇌ Pyruvate + Succinate in the cytosol. (2S,3R)-3-hydroxybutane-1,2,3-tricarboxylate pyruvate-lyase (succinate-forming) (EC 4.1.3.30), encoded by 3023.
- Pyruvate + D-methylmalonyl-CoA ⇌ Oxaloacetate + Propionyl-CoA in the cytosol. (S)-2-Methyl-3-oxopropanoyl-CoA:pyruvate carboxyltransferase (EC 2.1.3.1), no gene assigned.
- H2O + Oxaloacetate + Propionyl-CoA → CoA + H+ + 2-Methylcitrate in the cytosol. propanoyl-CoA:oxaloacetate C-propanoyltransferase (thioester-hydrolysing, 1-carboxyethyl-forming) (EC 2.3.3.5, 4.1.3.31), encoded by 3024.
- Phosphate + Propionyl-CoA ⇌ CoA + Propionyl phosphate in the cytosol. propanoyl-CoA:phosphate propanoyltransferase (EC 2.3.1.-, 2.3.1.222, 2.3.1.8), encoded by 1421.
- ATP + Propionate ⇌ ADP + Propionyl phosphate in the cytosol. ATP:propanoate phosphotransferase (EC 2.7.2.1, 2.7.2.15), no gene assigned.
- Glycerone-phosphate → Phosphate + 2-Oxopropanal in the cytosol. glycerone-phosphate phosphate-lyase (methylglyoxal-forming) (EC 4.2.3.3), encoded by 458 or 1799.
- NADPH + H+ + 2-Oxopropanal ⇌ NADP + Acetol in the cytosol. aldose reductase (methylglyoxal) (EC 1.1.1.-), encoded by 2377.
- CoA + Propionyladenylate → AMP + H+ + Propionyl-CoA in the cytosol. Propionyladenylate:CoA propionyltransferase (EC 6.2.1.1, 6.2.1.17), encoded by 3404.
- ATP + CoA + Propionate → ADP + Phosphate + Propionyl-CoA in the cytosol. Propanoate:CoA ligase (ADP-forming) (EC 6.2.1.13), encoded by 1410.
- Methylisocitrate ⇌ H2O + cis-2-Methylaconitate in the cytosol. (2S,3R)-3-Hydroxybutane-1,2,3-tricarboxylate hydro-lyase (EC 4.2.1.99), encoded by 362.
- NADH + H+ + Propanal ⇌ NAD + Optal in the cytosol. Propane-1,3-diol:NAD+ 1-oxidoreductase (EC 1.1.1.1, 1.1.1.202), encoded by 616 or 1394 or 3149 or 358 or 1446.

Genes: 3024, 3023, 458, 1799, 1421, 3404, 1410, 362, 2377, 616, 1394, 3149, 358, 1446